Tryptophan metabolism in Microvirga massiliensis
Subsystem of 1033741.6 (emmamglass/ProbioticsAndWomensHealth), a genome-scale metabolic model of Microvirga massiliensis. It holds 24 reactions and 49 genes.
The model file names no subsystems; reactions are grouped by the subsystem or pathway that their identifiers have in BiGG, VMH, KEGG or MetaCyc, so a group may be only a fragment of its pathway.
Identifiers like bbev:BBEV_2760 are KEGG genes, often of other species, which seem to stand in for this genome's matching genes.

reaction | equation | compartment | EC | gene rule | PMID
3-Hydroxykynurenamine:Oxygen Oxidoreductase(Deaminating)(Flavin-Containing) | 3-Hydroxykynurenamine + O2 -> Quinoline-4,8-diol + NH3 + H2O2 | cytosol | 1.4.3.4 | bbev:BBEV_2760 or bid:Bind_1769 or bsb:Bresu_0419 | -
Indole Acetamide Hydrolase | Indole-3-acetamide + H2O -> NH3 + Indoleacetate | cytosol | 3.5.1.4 | moc:BB934_29025 or est:DN752_21550 or abf:AMK58_22190 or lagg:B0E33_10030 or noh:G5V57_12470 or vei:Veis_0353 or lne:FZC33_08620 or lne:FZC33_21745 or bsym:CIT39_28330 or bof:FQV39_26245 or mvq:MYVA_1393 | -
Indole-3-acetaldehyde:NAD+ oxidoreductase | Indoleacetaldehyde + H2O + NAD <-> Indoleacetate + NADH + 2 H+ | cytosol | 1.2.1.3 | moc:BB934_10685 or ctt:CtCNB1_3907 or eah:FA04_26220 or pstg:E8M01_32790 or arm:ART_3676 or cyi:CBM981_1740 or mico:GDR74_08010 or bof:FQV39_23310 | -
3-Indoleacetonitrile aminohydrolase | 2 H2O + 3-Indoleacetonitrile <-> NH3 + Indoleacetate | cytosol | 3.5.5.1 | pse:NH8B_1273 | -
2-Aminomuconate Aminohydrolase | o-Aminomuconate + H2O -> 4-Oxalocrotonate + NH3 | cytosol | 3.5.99.5 | sufl:FIL70_14010 or rhd:R2APBS1_1169 or rer:RER_59350 or bxe:Bxe_A1831 or age:AA314_01333 or pmex:H4W19_03330 | -
2-Amino-3-carboxymuconate semialdehyde carboxy-lyase | 2-Amino-3-carboxymuconate semialdehyde + H+ -> 2-Aminomuconate semialdehyde + CO2 | cytosol | 4.1.1.45 | bbro:BAU06_18910 | -
Aryl-formylamine amidohydrolase | 5-Hydroxy-N-formylkynurenine + H2O <-> 5-Hydroxykynurenine + Formate + H+ | cytosol | 3.5.1.9 | erz:ER308_16700 or aay:WYH_02899 or mhw:ACT01_02475 or bop:AXW83_01795 or smu:SMU_1172c or gqu:AWC35_21350 or bos:BSY19_2988 | -
Arylformamidase | N-Formylkynurenine + H2O <-> L-Kynurenine + Formate + H+ | cytosol | 3.5.1.9 | erz:ER308_16700 or aay:WYH_02899 or mhw:ACT01_02475 or bop:AXW83_01795 or smu:SMU_1172c or gqu:AWC35_21350 or bos:BSY19_2988 | -
N-Formylanthranilate amidohydrolase | Formylanthranilate + H2O <-> Formate + H+ + Anthranilate | cytosol | 3.5.1.9 | erz:ER308_16700 or aay:WYH_02899 or mhw:ACT01_02475 or bop:AXW83_01795 or smu:SMU_1172c or gqu:AWC35_21350 or bos:BSY19_2988 | -
L-Kynurenine hydrolase | L-Kynurenine + H2O -> L-Alanine + H+ + Anthranilate | cytosol | 3.7.1.3 | pstg:E8M01_20665 | -
5-Hydroxykynurenamine decarboxy-lyase | 5-Hydroxykynurenine + H+ -> CO2 + 5-Hydroxykynurenamine | cytosol | 4.1.1.28 | mtea:DK419_02940 | -
5-Hydroxykynurenamine:Oxygen Oxidoreductase(Deaminating)(Flavin-Containing) | 5-Hydroxykynurenamine + O2 -> Quinoline-4,6-diol + NH3 + H2O2 | cytosol | 1.4.3.4 | bbev:BBEV_2760 or bid:Bind_1769 or bsb:Bresu_0419 | -
Aromatic-L-amino-acid decarboxylase | L-Tryptophan + H+ -> CO2 + Tryptamine | cytosol | 4.1.1.105, 4.1.1.28 | mtea:DK419_02940 | -
Tryptamine:Oxygen Oxidoreductase(Deaminating) | Tryptamine + H2O + O2 -> NH3 + H2O2 + Indoleacetaldehyde | cytosol | 1.4.3.22, 1.4.3.4, 1.4.3.6 | bbev:BBEV_2760 or bid:Bind_1769 or bsb:Bresu_0419 | -
5-Hydroxy-L-tryptophan decarboxy-lyase | 5-Hydroxy-L-tryptophan + H+ -> Serotonin + CO2 | cytosol | 4.1.1.28 | mtea:DK419_02940 | -
Serotonin Oxidase | Serotonin + H2O + O2 -> NH3 + H2O2 + 5-Hydroxyindoleacetaldehyde | cytosol | 1.4.3.4 | bbev:BBEV_2760 or bid:Bind_1769 or bsb:Bresu_0419 | -
5-Hydroxyindoleacetaldehyde:NAD+ oxidoreductase | 5-Hydroxyindoleacetaldehyde + H2O + NAD <-> 5-Hydroxyindoleacetate + NADH + 2 H+ | cytosol | 1.2.1.3 | moc:BB934_10685 or ctt:CtCNB1_3907 or eah:FA04_26220 or pstg:E8M01_32790 or arm:ART_3676 or cyi:CBM981_1740 or mico:GDR74_08010 or bof:FQV39_23310 | -
Acetyl-CoA:aralkylamine N-acetyltransferase | Acetyl-CoA + Serotonin -> N-Acetylserotonin + CoA + H+ | cytosol | 2.3.1.87 | eame:GXP68_21665 | -
Indole-3-acetamide hydro-lyase | Indole-3-acetamide <-> 3-Indoleacetonitrile + H2O | cytosol | 4.2.1.84 | mtea:DK419_28015 or sme:SMc01424 or pgv:SL003B_0818 | -
L-tryptophan:oxygen 2,3-oxidoreductase (decyclizing) | O2 + L-Tryptophan -> N-Formylkynurenine | cytosol | 1.13.11.11, 1.13.11.52 | pstg:E8M01_20670 | -
Formylkynurenine hydrolase | H2O + N-Formylkynurenine -> L-Alanine + H+ + Formylanthranilate | cytosol | 3.7.1.3 | pstg:E8M01_20665 | -
3-Hydroxy-L-kynurenine hydrolase | 3-Hydroxy-L-kynurenine + H2O -> L-Alanine + H+ + 3-Hydroxyanthranilate | cytosol | 3.7.1.3 | pstg:E8M01_20665 | -
Hydorogen-peroxide:hydrogen-peroxide oxidoreductase | 2 3-Hydroxyanthranilate + 4 O2 -> 2 O2- + Cinnavalininate + 2 H2O2 + 2 H+ | cytosol | 1.11.1.21, 1.11.1.6 | moc:BB934_31405 or mico:GDR74_13825 or hda:BB347_06100 or moc:BB934_15225 | -
2-Oxoadipate Dehydrogenase Complex | NAD + CoA + 2-Oxoadipate <-> NADH + CO2 + Glutaryl-CoA | cytosol | 1.2.4.2, 1.8.1.4, 2.3.1.61 | mico:GDR74_02545 | -